EMBL GEMs Prevotella veroralis DSM 19559 JCM 6290: Xylan Metabolism
Organism: Prevotella veroralis DSM 19559 JCM 6290
4 reactions and 1 gene.
The model file names no subsystems; reactions are grouped by the subsystem or pathway that their identifiers have in BiGG, VMH, KEGG or MetaCyc, so a group may be only a fragment of its pathway.

1. Alpha-glucuronidase, de-branching xylan
   H2O + Xylan (4 backbone units, 1 glcur side chain) <=> D-Glucuronate + Xylotetraose  (cytosol)

2. Exo-xylosidase
   3 H2O + Xylotetraose <=> 4 D-Xylose  (cytosol)
   Genes: WP_036908900.1

3. Exo-xylosidase
   2 H2O + Xylotriose <=> 3 D-Xylose  (cytosol)
   Genes: WP_036908900.1

4. Exo-xylosidase
   H2O + Xylobiose <=> 2 D-Xylose  (cytosol)
   Genes: WP_036908900.1